SRR9219891.asm1 (Gibbons-Lab/2021_microbiome_course_data): Sulfur metabolism
Organism: an organism or community that the file does not name
5 reactions and 6 genes.
The model file names no subsystems; reactions are grouped by the subsystem or pathway that their identifiers have in BiGG, VMH, KEGG or MetaCyc, so a group may be only a fragment of its pathway.

reaction | equation | compartment | EC | gene rule | PMID
Adenosine 5'-phosphosulfate reductase; | Adenosine 5'-phosphosulfate + Reduced thioredoxin -> AMP + 2 H+ + Sulfite + Oxidized thioredoxin | cytosol | 1.8.4.10 | k141_22_8 or k141_60_310 or k141_97_15 | -
Adenosine 5  phosphosulfate reductase | Adenosine 5'-phosphosulfate + Glutaredoxin (reduced) -> AMP + Glutaredoxin (oxidized) + 2 H+ + Sulfite | cytosol | - | k141_95_72 | -
FMNH2 dependent monooxygenase  pentanesulfonate | Reduced FMN + O2 + Pentanesulfonate -> FMN C17H19N4O9P + H2O + H+ + Pentanal + Sulfite | cytosol | - | k141_40_547 | -
FMNH2 dependent monooxygenase | Reduced FMN + O2 + Taurine -> Aminoacetaldehyde + FMN C17H19N4O9P + H2O + H+ + Sulfite | cytosol | - | k141_40_547 | -
Aminoacetaldehyde oxidation | Aminoacetaldehyde + H2O + Nicotinamide adenine dinucleotide <-> Glycine + 2 H+ + Nicotinamide adenine dinucleotide - reduced | cytosol | - | k141_96_58 | -

Genes: k141_96_58, k141_22_8, k141_60_310, k141_97_15, k141_95_72, k141_40_547